One subsystem of AGORA2 Staphylococcus aureus subsp aureus M013, a genome-scale metabolic model of Staphylococcus aureus subsp aureus M013, version 2.01: 5 reactions and 5 genes.

- ATP + H+ + Propionate → Propinol adenylate + Diphosphate in the cytosol. Propanoate:CoA ligase (AMP-forming) irreversible, encoded by M013TW_RS08965.
- Propinol adenylate + CoA ⇌ AMP + H+ + Propanoyl-CoA in the cytosol. Propinol Adenylate:Coa Ligase (AMP-Forming) Ec:6.2.1.17 Ec:6.2.1.1, encoded by M013TW_RS08965. MetaNetX MNXR5630.
- ATP + D-glycerate → 3-Phospho-D-glycerate + ADP + H+ in the cytosol. ATP:(R)-Glycerate 3-Phosphotransferase Ec:2.7.1.31, encoded by M013TW_RS14225 or M013TW_RS03735 or M013TW_RS12410. MetaNetX MNXR2756.
- Isocitrate + NADP+ ⇌ oxalatosuccinate(3-) + H+ + NADPH in the cytosol. Isocitrate:NADP+ Oxidoreductase (Decarboxylating) Ec:1.1.1.42, encoded by M013TW_RS08745. KEGG R01899; MetaNetX MNXR105340.
- oxalatosuccinate(3-) + H+ → 2-Oxoglutarate + CO2 in the cytosol. Oxalosuccinate:NADP+ Oxidoreductase (Decarboxylating) Ec:1.1.1.42, encoded by M013TW_RS08745. KEGG R00268; MetaNetX MNXR105305.

Genes: M013TW_RS08745, M013TW_RS08965, M013TW_RS14225, M013TW_RS03735, M013TW_RS12410

Subsystem: Unassigned